One subsystem of AGORA2 Staphylococcus aureus M1223, a genome-scale metabolic model of Staphylococcus aureus M1223, version 2.01: 5 reactions and 7 genes.

reaction | equation | compartment | EC | gene rule | PMID
Acetoacetyl Coenzyme A:Acetate Coa-Transferase | Acetoacetate + ATP + CoA => Acetoacetyl-CoA + AMP + Diphosphate | cytosol | 6.2.1.16 | unknown gene and (WWA_RS09765 or WWA_RS07710 or WWA_RS07950) | -
2-Oxobutanoate formate lyase | 2-Oxobutanoate + CoA => Formate + Propanoyl-CoA | cytosol | 2.3.1.54 | WWA_RS07910 | -
Phosphate acetyltransferase | phosphate + Propanoyl-CoA => CoA + Propanoyl phosphate | cytosol | 2.3.1.8 | WWA_RS09830 | -
Propionate kinase | ADP + Propanoyl phosphate <=> ATP + Propionate | cytosol | 2.7.2.1 | WWA_RS15670 | -
Acetate Coenzyme A Ligase (ADP-Forming) | ATP + CoA + Propionate => ADP + phosphate + Propanoyl-CoA | cytosol | 6.2.1.13 | unknown gene and WWA_RS15780 | -

Genes: WWA_RS09765, WWA_RS07710, WWA_RS07950, WWA_RS15780, WWA_RS07910, WWA_RS15670, WWA_RS09830

Subsystem: Propanoate metabolism